Path2Models BMID000000141939: Reactions with no subsystem (part 6 of 6)
Organism: Actinosynnema mirum (strain ATCC 29888 / DSM 43827 / NBRC 14064 / IMRU 3971)
850 reactions and 834 genes.

705. MNXR37815_i, EC 2.1.1.151
   H(+) + S-adenosyl-L-homocysteine + cobalt-precorrin-3 <-> S-adenosyl-L-methionine + cobalt-precorrin-2  (intracellular)
   Genes: MetaCyc_GH7R_1822_MONOMER

706. MNXR36124_i, EC 3.4.11.2
   S-alkyl-L-cysteine + glycine <-> a [Cys-Gly]-S-conjugate + H2O  (intracellular)
   Genes: MetaCyc_GH7R_1174_MONOMER

707. MNXR63160_i, EC 3.4.11.2
   H2O + 4-hydroxy-2-nonenal-[Cys-Gly] conjugate <-> glycine + 4-hydroxy-2-nonenal-[L-Cys] conjugate  (intracellular)

708. MNXR23192_i
   H(+) + HSO(3)(-) <-> HSO(3)(-)  (intracellular)

709. MNXR63988_i, EC 1.17.4.-
   H2O + dGDP + an oxidized NrdH glutaredoxin-like protein <-> GDP(2-) + a reduced NrdH glutaredoxin-like protein  (intracellular)

710. MNXR63987_i, EC 1.17.4.-
   H2O + dADP + an oxidized NrdH glutaredoxin-like protein <-> ADP + a reduced NrdH glutaredoxin-like protein  (intracellular)

711. MNXR62119_i, EC 1.17.4.-
   CDP + an oxidized NrdH glutaredoxin-like protein <-> H2O + dCDP + a reduced NrdH glutaredoxin-like protein  (intracellular)

712. MNXR63986_i, EC 1.17.4.-
   UDP + a reduced NrdH glutaredoxin-like protein <-> H2O + dUDP + an oxidized NrdH glutaredoxin-like protein  (intracellular)

713. MNXR62592_i, EC 2.4.1.25
   alpha-maltotriose + glucan <-> D-glucopyranose + glucan  (intracellular)
   Genes: MetaCyc_GH7R_5171_MONOMER

714. MNXR63785_i
   H(+) + UDP + alpha,alpha-trehalose <-> D-glucopyranose + UDP-D-glucose(2-)  (intracellular)
   Genes: MetaCyc_GH7R_6138_MONOMER

715. MNXR62551_i, EC 2.4.1.173
   H(+) + UDP + cholesteryl beta-D-glucoside <-> cholesterol + UDP-D-glucose(2-)  (intracellular)
   Genes: MetaCyc_GH7R_4896_MONOMER or MetaCyc_GH7R_4899_MONOMER

716. MNXR62549_i, EC 2.4.1.173
   H(+) + UDP + solasodine 3-O-β-D-glucopyranoside <-> UDP-D-glucose(2-) + solasodine  (intracellular)
   Genes: MetaCyc_GH7R_4896_MONOMER or MetaCyc_GH7R_4899_MONOMER

717. MNXR58176_i, EC 2.4.1.173
   H(+) + stigmasterol 3-O-β-D-glucoside + UDP <-> UDP-D-glucose(2-) + phytosterol  (intracellular)
   Genes: MetaCyc_GH7R_4896_MONOMER or MetaCyc_GH7R_4899_MONOMER

718. MNXR64185_i, EC 2.4.1.173
   H(+) + an O-glucosylsterol + UDP <-> UDP-D-glucose(2-) + sterol  (intracellular)
   Genes: MetaCyc_GH7R_4896_MONOMER or MetaCyc_GH7R_4899_MONOMER

719. MNXR62550_i, EC 2.4.1.173
   H(+) + 3-O-β-D-glucosyl-brassicasterol + UDP <-> brassicasterol + UDP-D-glucose(2-)  (intracellular)
   Genes: MetaCyc_GH7R_4896_MONOMER or MetaCyc_GH7R_4899_MONOMER

720. MNXR62552_i, EC 2.4.1.173
   H(+) + 3-O-β-D-glucosyl-β-sitosterol + UDP <-> sitosterol + UDP-D-glucose(2-)  (intracellular)
   Genes: MetaCyc_GH7R_4896_MONOMER or MetaCyc_GH7R_4899_MONOMER

721. MNXR63367_i, EC 2.4.1.11
   a glucosylated glycogenin + UDP <-> a glucosylated glycogenin + UDP-D-glucose(2-)  (intracellular)
   Genes: MetaCyc_GH7R_813_MONOMER

722. MNXR61892_i, EC 3.2.1.108, 3.2.1.23
   H2O + alpha-lactose <-> beta-D-glucose + beta-D-galactose  (intracellular)
   Genes: MetaCyc_GH7R_36_MONOMER or MetaCyc_GH7R_634_MONOMER or MetaCyc_GH7R_2017_MONOMER or MetaCyc_GH7R_2218_MONOMER or MetaCyc_GH7R_2621_MONOMER

723. MNXR19767_i, EC 3.2.1.39
   H2O + a 1,3-β-D-glucan <-> beta-D-glucose + a 1,3-β-D-glucan  (intracellular)
   Genes: MetaCyc_GH7R_4081_MONOMER

724. MNXR22118_i, EC 3.2.1.23
   2 H2O + XLLG xyloglucan oligosaccharide <-> 2 beta-D-galactose + XXXG xyloglucan oligosaccharide  (intracellular)
   Genes: MetaCyc_GH7R_36_MONOMER or MetaCyc_GH7R_634_MONOMER or MetaCyc_GH7R_2017_MONOMER or MetaCyc_GH7R_2218_MONOMER or MetaCyc_GH7R_2621_MONOMER

725. MNXR22117_i, EC 3.2.1.23
   H2O + XLXG xyloglucan oligosaccharide <-> beta-D-galactose + XXXG xyloglucan oligosaccharide  (intracellular)
   Genes: MetaCyc_GH7R_36_MONOMER or MetaCyc_GH7R_634_MONOMER or MetaCyc_GH7R_2017_MONOMER or MetaCyc_GH7R_2218_MONOMER or MetaCyc_GH7R_2621_MONOMER

726. MNXR22116_i, EC 3.2.1.23
   H2O + XXLG xyloglucan oligosaccharide <-> beta-D-galactose + XXXG xyloglucan oligosaccharide  (intracellular)
   Genes: MetaCyc_GH7R_36_MONOMER or MetaCyc_GH7R_634_MONOMER or MetaCyc_GH7R_2017_MONOMER or MetaCyc_GH7R_2218_MONOMER or MetaCyc_GH7R_2621_MONOMER

727. MNXR20373_i, EC 2.7.1.6
   H(+) + alpha-D-galactose 1-phosphate(2-) + ADP <-> ATP + alpha-D-galactose  (intracellular)
   Genes: MetaCyc_GH7R_1501_MONOMER

728. MNXR20687_i
   acetoacetate + L-3-aminobutanoyl-CoA(3-) <-> acetyl-CoA(4-) + (5S)-5-amino-3-oxohexanoic acid zwitterion  (intracellular)

729. MNXR22800_i
   2 a biotinylated [BCCP monomer] <-> a biotinylated [BCCP dimer]  (intracellular)

730. MNXR10776_i, EC 3.1.1.13, 3.1.1.2, 3.1.1.3
   H(+) + butyrate + 1,2-dibutyrin <-> tributyrin + H2O  (intracellular)
   Genes: MetaCyc_GH7R_2010_MONOMER or MetaCyc_GH7R_2376_MONOMER

731. MNXR22154_i, EC 1.11.1.11
   H(+) + 2 ascorbate + hydrogen peroxide <-> ascorbate + 2 H2O + L-dehydroascorbate  (intracellular)

732. MNXR22392_i
   H(+) + H2O + L-dehydroascorbate <-> dehydroascorbate (bicyclic form)  (intracellular)

733. MNXR22397_i
   3 H(+) + cyclic-2,3-O-oxalyl-L-threonate <-> dehydroascorbate (bicyclic form)  (intracellular)

734. MNXR22391_i
   H(+) + 2,3-diketogulonate <-> dehydroascorbate (bicyclic form)  (intracellular)

735. MNXR22393_i
   3 H(+) + L-threonate + oxalate(2-) <-> hydrogen peroxide + dehydroascorbate (bicyclic form)  (intracellular)

736. R09093
   (6R)-5,10-methylenetetrahydrofolate + H2O <-> formaldehyde + (6S)-5,6,7,8-tetrahydrofolate  (intracellular)
   KEGG R09093

737. methanol:hydrogen-peroxide oxidoreductase, EC 1.11.1.21, 1.11.1.6, 1.11.1.7
   2 H2O + formaldehyde <-> methanol + hydrogen peroxide  (intracellular)
   Genes: Amir_0222 or Amir_2517 or Amir_4417 or Amir_4193
   KEGG R00602

738. MNXR22497_i, EC 3.1.1.11
   methanol + a homogalacturonan <-> methylesterified 1,4-α-D-galacturonosyl + H2O  (intracellular)
   Genes: MetaCyc_GH7R_5019_MONOMER or MetaCyc_GH7R_4248_MONOMER or MetaCyc_GH7R_4718_MONOMER

739. MNXR37225_i, EC 3.1.1.11
   H2O + a pectin <-> methanol + a pectate  (intracellular)
   Genes: MetaCyc_GH7R_5019_MONOMER or MetaCyc_GH7R_4248_MONOMER or MetaCyc_GH7R_4718_MONOMER

740. MNXR20019_i, EC 4.2.2.2
   a pectate <-> a pectate + a pectate oligosaccharide with 4-(4-deoxy-α-D-galact-4-enuronosyl)-D-galacturonate end  (intracellular)
   Genes: MetaCyc_GH7R_2608_MONOMER or MetaCyc_GH7R_2616_MONOMER or MetaCyc_GH7R_4227_MONOMER or MetaCyc_GH7R_3103_MONOMER

741. MNXR21002_i, EC 3.1.1.1
   H(+) + methanol + indole-3-acetate <-> methyl indole-3-acetate + H2O  (intracellular)
   Genes: MetaCyc_GH7R_3399_MONOMER or MetaCyc_GH7R_4661_MONOMER

742. MNXR24752_i, EC 3.1.1.1
   H(+) + methanol + salicylate <-> methyl salicylate + H2O  (intracellular)
   Genes: MetaCyc_GH7R_3399_MONOMER or MetaCyc_GH7R_4661_MONOMER

743. MNXR62209_i, EC 3.1.1.1
   H2O + methyl (-)-jasmonate <-> H(+) + methanol + jasmonate  (intracellular)
   Genes: MetaCyc_GH7R_3399_MONOMER or MetaCyc_GH7R_4661_MONOMER

744. MNXR62026_i, EC 2.1.2.9
   (6S)-5,6,7,8-tetrahydrofolate + N-formylmethionyl-tRNA(fMet) <-> 10-formyltetrahydrofolate(2-) + L-methionyl-tRNA(fMet)  (intracellular)
   Genes: MetaCyc_GH7R_5282_MONOMER

745. MNXR1986_i, EC 3.1.2.2, 3.1.2.20
   H2O + myristoyl-CoA(4-) <-> H(+) + CoA + myristate  (intracellular)
   Genes: MetaCyc_GH7R_5748_MONOMER

746. Acetaldehyde oxime hydro-lyase, EC 4.99.1.5
   H2O + a nitrile <-> aldoxime  (intracellular)
   Genes: Amir_0081
   KEGG R02827

747. citrate hydroxymutase, EC 4.2.1.3
   isocitrate(3-) <-> citrate  (intracellular)
   Genes: Amir_2132
   KEGG R01324

748. 3-isopropylmalate dehydratase, EC 4.2.1.33
   (2S)-2-isopropylmalate(2-) <-> (2R,3S)-3-isopropylmalate(2-)  (intracellular)
   Genes: Amir_6006 or Amir_6005 or MetaCyc_GH7R_6067_MONOMER or MetaCyc_GH7R_6068_MONOMER
   KEGG R10170

749. MNXR22478_i, EC 3.2.1.1
   starch + H2O <-> a large-branched glucan  (intracellular)
   Genes: MetaCyc_GH7R_1162_MONOMER or MetaCyc_GH7R_1166_MONOMER or MetaCyc_GH7R_3056_MONOMER or MetaCyc_GH7R_3755_MONOMER or MetaCyc_GH7R_6137_MONOMER

750. MNXR22022_i, EC 3.1.1.1
   H2O + benzyl-6-hydroxy-2-cyclohexene-on-oyl <-> H(+) + benzyl alcohol + 6-hydroxy-2-cyclohexen-one-carboxylate  (intracellular)
   Genes: MetaCyc_GH7R_3399_MONOMER or MetaCyc_GH7R_4661_MONOMER

751. MNXR22021_i, EC 3.1.1.1
   H2O + salicyl-6-hydroxy-2-cyclohexene-on-oyl <-> H(+) + salicyl alcohol + 6-hydroxy-2-cyclohexen-one-carboxylate  (intracellular)
   Genes: MetaCyc_GH7R_3399_MONOMER or MetaCyc_GH7R_4661_MONOMER

752. MNXR20666_i, EC 3.1.3.48
   H2O + a protein-L-tyrosine phosphate <-> a [protein]-L-tyrosine + phosphate  (intracellular)
   Genes: MetaCyc_GH7R_895_MONOMER or MetaCyc_GH7R_4978_MONOMER

753. MNXR24216_i, EC 3.2.2.20
   3-methyladenine + a DNA containing a purinic site <-> a DNA with alkylated adenine + H2O  (intracellular)
   Genes: MetaCyc_GH7R_801_MONOMER

754. MNXR49336_i, EC 5.2.1.8
   peptidylproline (ω = 180) <-> peptidylproline (ω = 0)  (intracellular)
   Genes: MetaCyc_GH7R_1740_MONOMER or MetaCyc_GH7R_5237_MONOMER or MetaCyc_GH7R_5564_MONOMER or MetaCyc_GH7R_15_MONOMER or MetaCyc_GH7R_113_MONOMER

755. MNXR4586_i, EC 2.7.1.16, 2.7.1.47
   H(+) + D-ribulose 5-phosphate(2-) + ADP <-> ATP + D-ribulose  (intracellular)

756. MNXR24206_i, EC 2.7.7.-
   an insertion sequence element IS30 <-> an insertion sequence IS30 with integrated transposon  (intracellular)
   Genes: MetaCyc_GH7R_3133_MONOMER or MetaCyc_GH7R_4608_MONOMER

757. MNXR22400_i
   cyclic- 3,4-O-oxalyl-L-threonate <-> cyclic-2,3-O-oxalyl-L-threonate  (intracellular)

758. MNXR32942_i, EC 5.3.1.5
   aldehydo-D-xylose <-> D-xylulose  (intracellular)
   Genes: MetaCyc_GH7R_2042_MONOMER or MetaCyc_GH7R_2327_MONOMER or MetaCyc_GH7R_2345_MONOMER or MetaCyc_GH7R_2695_MONOMER or MetaCyc_GH7R_3018_MONOMER or MetaCyc_GH7R_3886_MONOMER or MetaCyc_GH7R_4057_MONOMER or MetaCyc_GH7R_4877_MONOMER or MetaCyc_GH7R_6817_MONOMER or MetaCyc_GH7R_6927_MONOMER or MetaCyc_GH7R_1836_MONOMER

759. MNXR5372_i, EC 2.7.1.17
   H(+) + D-xylulose 5-phosphate(2-) + ADP <-> ATP + D-xylulose  (intracellular)
   Genes: MetaCyc_GH7R_1837_MONOMER

760. MNXR22398_i
   2,3-diketogulonate <-> 2-carboxy-L-xylonolactone  (intracellular)

761. MNXR22399_i
   H2O + 2-carboxy-L-xylonolactone <-> H(+) + 2-carboxy-L-threo-pentonate  (intracellular)

762. MNXR24087_i, EC 3.1.3.-
   H2O + a protein L-serine phosphate <-> a [protein]-L-serine + phosphate  (intracellular)
   Genes: MetaCyc_GH7R_27_MONOMER or MetaCyc_GH7R_994_MONOMER or MetaCyc_GH7R_1726_MONOMER or MetaCyc_GH7R_2957_MONOMER or MetaCyc_GH7R_3168_MONOMER or MetaCyc_GH7R_3557_MONOMER or MetaCyc_GH7R_3653_MONOMER or MetaCyc_GH7R_4480_MONOMER or MetaCyc_GH7R_5145_MONOMER or MetaCyc_GH7R_6269_MONOMER

763. MNXR61838_i, EC 5.99.1.3
   ATP + double-stranded DNA <-> a negatively supercoiled DNA + ADP + phosphate  (intracellular)
   Genes: MetaCyc_GH7R_6_MONOMER or MetaCyc_GH7R_7_MONOMER or MetaCyc_GH7R_2326_MONOMER

764. MNXR20040_i, EC 5.99.1.2
   a negatively supercoiled DNA <-> a relaxed DNA  (intracellular)
   Genes: MetaCyc_GH7R_4845_MONOMER or MetaCyc_GH7R_305_MONOMER

765. MNXR19906_i, EC 3.4.21.88
   cleaved repressor LexA <-> repressor LexA  (intracellular)
   Genes: MetaCyc_GH7R_1471_MONOMER or MetaCyc_GH7R_4024_MONOMER

766. beta-Lactamhydrolase, EC 3.5.2.6
   beta-lactam + H2O <-> a substituted β-amino acid  (intracellular)
   Genes: MetaCyc_GH7R_161_MONOMER or MetaCyc_GH7R_284_MONOMER or MetaCyc_GH7R_3127_MONOMER or MetaCyc_GH7R_3745_MONOMER or MetaCyc_GH7R_3946_MONOMER or MetaCyc_GH7R_4316_MONOMER or MetaCyc_GH7R_2223_MONOMER or MetaCyc_GH7R_4012_MONOMER
   KEGG R03743

767. MNXR61732_i, EC 3.2.1.96
   H2O + a glycopeptide-D-mannosyl-N4-(N-acetyl-D-glucosaminyl)2-asparagine <-> a glycopeptide-D-mannosyl-N4-N-acetyl-D-glucosamine + N-acetyl-D-glucosamine-asparagine  (intracellular)
   Genes: MetaCyc_GH7R_3957_MONOMER

768. MNXR19809_i, EC 3.2.1.99
   a (1->5)-α-L-arabinan oligosaccharide <-> an L-arabinan + H2O  (intracellular)
   Genes: MetaCyc_GH7R_3797_MONOMER

769. MNXR61873_i, EC 3.1.1.29
   H2O + N-substituted aminoacyl-tRNA <-> an N-substituted amino acid + polynucleotide  (intracellular)
   Genes: MetaCyc_GH7R_671_MONOMER

770. MNXR62606_i, EC 3.1.1.29
   H2O + Asn-tRNA(Asn) <-> 2 H(+) + L-asparagine zwitterion + tRNA(Asn)  (intracellular)
   Genes: MetaCyc_GH7R_671_MONOMER

771. MNXR9565_i, EC 1.14.11.34
   H(+) + H2O + guanidine + (S)-1-pyrroline-5-carboxylate <-> H(+) + N(omega)-hydroxyarginine  (intracellular)

772. MNXR48354_i, EC 5.4.99.12
   a tRNA pseudouridine38-40 <-> a tRNA uridine38-40  (intracellular)
   Genes: MetaCyc_GH7R_5890_MONOMER or MetaCyc_GH7R_6648_MONOMER

773. MNXR1985_i, EC 2.3.1.16, 3.1.2.2, 3.1.2.20
   H2O + lauroyl-CoA(4-) <-> H(+) + CoA + laurate  (intracellular)

774. MNXR24139_i, EC 3.2.2.23
   an AP(apurinic or apyrimidinic) site created by glycosylic bond cleavage <-> a damaged DNA (purine or pyrimidine)  (intracellular)
   Genes: MetaCyc_GH7R_6024_MONOMER

775. MNXR19655_i, EC 3.1.22.4
   DNA combined with exogenous DNA to form a recombinational junction <-> resolution of recombinational junction formation of two intact strands  (intracellular)
   Genes: MetaCyc_GH7R_5322_MONOMER or MetaCyc_GH7R_1733_MONOMER

776. MNXR24194_i, EC 5.99.1.-
   a DNA segment <-> a DNA segment in reverse orientation  (intracellular)
   Genes: MetaCyc_GH7R_3287_MONOMER

777. MNXR24324_i, EC 3.1.13.1
   AMP + RNase II substrate with no poly-A tail <-> RNase II poly-A substrate mRNA  (intracellular)
   Genes: MetaCyc_GH7R_6535_MONOMER

778. MNXR63873_i, EC 2.7.7.-
   single-stranded DNA <-> a short RNA Segment  (intracellular)
   Genes: MetaCyc_GH7R_296_MONOMER or MetaCyc_GH7R_1309_MONOMER or MetaCyc_GH7R_3780_MONOMER

779. MNXR49662_i, EC 3.2.1.4
   cellodextrin <-> cellulose + H2O  (intracellular)
   Genes: MetaCyc_GH7R_114_MONOMER or MetaCyc_GH7R_287_MONOMER or MetaCyc_GH7R_1495_MONOMER or MetaCyc_GH7R_1867_MONOMER or MetaCyc_GH7R_1871_MONOMER or MetaCyc_GH7R_2023_MONOMER or MetaCyc_GH7R_2212_MONOMER or MetaCyc_GH7R_2236_MONOMER or MetaCyc_GH7R_2512_MONOMER or MetaCyc_GH7R_2827_MONOMER or MetaCyc_GH7R_2883_MONOMER or MetaCyc_GH7R_3260_MONOMER or MetaCyc_GH7R_3262_MONOMER or MetaCyc_GH7R_3263_MONOMER or MetaCyc_GH7R_3291_MONOMER or MetaCyc_GH7R_3348_MONOMER or MetaCyc_GH7R_3349_MONOMER or MetaCyc_GH7R_3350_MONOMER or MetaCyc_GH7R_3597_MONOMER or MetaCyc_GH7R_3616_MONOMER or MetaCyc_GH7R_4037_MONOMER or MetaCyc_GH7R_4071_MONOMER or MetaCyc_GH7R_4275_MONOMER or MetaCyc_GH7R_4385_MONOMER or MetaCyc_GH7R_4667_MONOMER or MetaCyc_GH7R_4689_MONOMER or MetaCyc_GH7R_4927_MONOMER or MetaCyc_GH7R_5018_MONOMER or MetaCyc_GH7R_5129_MONOMER or MetaCyc_GH7R_5379_MONOMER or MetaCyc_GH7R_5397_MONOMER or MetaCyc_GH7R_5704_MONOMER or MetaCyc_GH7R_6122_MONOMER or MetaCyc_GH7R_6230_MONOMER or MetaCyc_GH7R_6247_MONOMER or MetaCyc_GH7R_6272_MONOMER or MetaCyc_GH7R_6987_MONOMER or MetaCyc_GH7R_7007_MONOMER or MetaCyc_GH7R_2211_MONOMER or MetaCyc_GH7R_3382_MONOMER

780. MNXR2316_i, EC 6.3.3.2
   (6R)-5,10-methenyltetrahydrofolate + ADP + phosphate <-> (6S)-5-formyltetrahydrofolate(2-) + ATP  (intracellular)
   Genes: MetaCyc_GH7R_644_MONOMER

781. D-5-monosubstituted-hydantoin racemase, EC 5.1.99.5
   a D-5-monosubstituted hydantoin <-> an L-5-monosubstituted hydantoin  (intracellular)
   Genes: MetaCyc_GH7R_4219_MONOMER
   KEGG R09704

782. MNXR62102_i, EC 2.5.1.17
   ATP + cob(I)yrinate a,c-diamide <-> adenosylcob(III)yrinate a,c-diamide + triphosphate(4-)  (intracellular)
   Genes: MetaCyc_GH7R_5922_MONOMER or MetaCyc_GH7R_6198_MONOMER

783. MNXR24190_i, EC 6.5.1.-
   a 3' half-tRNA molecule with a hydroxyl on its 5' end <-> a ligated tRNA  (intracellular)
   Genes: MetaCyc_GH7R_5887_MONOMER

784. MNXR19366_i, EC 2.3.1.100
   CoA + O-palmitoyl-[myelin proteolipid] <-> MNXM19499_i + palmitoyl-CoA  (intracellular)
   Genes: MetaCyc_GH7R_3772_MONOMER

785. MNXR61727_i, EC 3.2.1.8
   H2O + a (1→4)-β-D-xylan <-> xylotetraose  (intracellular)
   Genes: MetaCyc_GH7R_2631_MONOMER or MetaCyc_GH7R_3261_MONOMER or MetaCyc_GH7R_4287_MONOMER or MetaCyc_GH7R_4787_MONOMER or MetaCyc_GH7R_5127_MONOMER

786. MNXR61705_i, EC 3.2.1.37
   H2O + xylotetraose <-> beta-D-xylose  (intracellular)
   Genes: MetaCyc_GH7R_2019_MONOMER or MetaCyc_GH7R_3024_MONOMER

787. RXN-14026
   CMP + H2O <-> cytidine + phosphate  (intracellular)
   Genes: MetaCyc_GH7R_147_MONOMER

788. MNXR20312_i
   a protein with oxidized disulfide bonds <-> a protein with reduced sulfide groups  (intracellular)
   Genes: MetaCyc_GH7R_2639_MONOMER or MetaCyc_GH7R_2817_MONOMER

789. MNXR22733_i, EC 3.5.4.9
   5,10-methenyl-tetrahydropteroyl-[γ-Glu](n) + H2O <-> an N10-formyl-tetrahydrofolate  (intracellular)
   Genes: MetaCyc_GH7R_6565_MONOMER

790. MNXR10991_i, EC 3.5.2.2
   H(+) + N-carbamoylglycine <-> hydantoin + H2O  (intracellular)
   Genes: MetaCyc_GH7R_3431_MONOMER or MetaCyc_GH7R_2144_MONOMER

791. MNXR63743_i
   L-5-benzyl-hydantoin <-> D-5-benzyl-hydantoin  (intracellular)
   Genes: MetaCyc_GH7R_4219_MONOMER

792. MNXR63859_i, EC 3.1.11.5
   double-stranded DNA <-> a 5'-phosphooligonucleotide  (intracellular)
   Genes: MetaCyc_GH7R_6273_MONOMER

793. MNXR62415_i, EC 3.2.1.52
   H2O + an N-acetyl-D-galactosalaminyl-[glycoprotein] <-> Polysaccharide + N-acetyl-beta-D-galactosamine  (intracellular)
   Genes: MetaCyc_GH7R_465_MONOMER or MetaCyc_GH7R_1122_MONOMER

794. MNXR20567_i, EC 2.7.1.59
   H(+) + N-acetyl-D-glucosamine 6-phosphate + ADP <-> N-acetyl-beta-D-glucosamine + ATP  (intracellular)
   Genes: MetaCyc_GH7R_6998_MONOMER

795. MNXR63890_i, EC 3.2.1.52
   N-acetyl-beta-D-glucosamine + 1,6-anhydro-N-acetyl-beta-muramate <-> N-acetyl-β-D-glucosamine(anhydrous)-N-acetylmuramate + H2O  (intracellular)
   Genes: MetaCyc_GH7R_465_MONOMER or MetaCyc_GH7R_1122_MONOMER

796. MNXR24228_i, EC 3.5.1.28
   GlcNAc-1,6-anhMurNAc-L-Ala-γ-D-Glu-DAP-D-Ala + H2O <-> N-acetyl-β-D-glucosamine(anhydrous)-N-acetylmuramate + L-alanyl-gamma-D-glutamyl-meso-diaminopimelate-D-alanine  (intracellular)
   Genes: MetaCyc_GH7R_2545_MONOMER or MetaCyc_GH7R_5125_MONOMER

797. MNXR61929_i, EC 4.1.99.3
   cyclobutadipyrimidine <-> DNA-Adjacent-Pyrimidines  (intracellular)
   Genes: MetaCyc_GH7R_545_MONOMER

798. MNXR19297_i, EC 1.5.99.9
   H(+) + an oxidized factor F420 + 5,10-methylenetetrahydromethanopterin(3-) <-> a reduced cofactor F420 + 5,10-(methanylylidene)tetrahydromethanopterin(2-)  (intracellular)

799. MNXR24435_i, EC 3.1.3.12
   trehalose-cis-keto-mono-mycolate + phosphate <-> 6-O-cis-keto-mycolyl-trehalose-6-phosphate + H2O  (intracellular)
   Genes: MetaCyc_GH7R_385_MONOMER

800. MNXR61726_i, EC 3.2.1.78
   H2O + mannan <-> mannotetraose  (intracellular)
   Genes: MetaCyc_GH7R_4181_MONOMER

801. ATP:protein phosphotransferase, EC 2.7.1.13, 2.7.11.1, 2.7.11.10, 2.7.11.11, 2.7.11.12, 2.7.11.13, 2.7.11.17, 2.7.11.21, 2.7.11.22, 2.7.11.24, 2.7.11.25, 2.7.11.30, 2.7.11.8, 2.7.11.9, 2.7.12.1, 2.7.12.2
   ATP + protein polypeptide chain <-> a phosphoprotein + ADP  (intracellular)
   Genes: MetaCyc_GH7R_23_MONOMER or MetaCyc_GH7R_24_MONOMER or MetaCyc_GH7R_457_MONOMER or MetaCyc_GH7R_653_MONOMER or MetaCyc_GH7R_985_MONOMER or MetaCyc_GH7R_1358_MONOMER or MetaCyc_GH7R_1795_MONOMER or MetaCyc_GH7R_1961_MONOMER or MetaCyc_GH7R_2532_MONOMER or MetaCyc_GH7R_2576_MONOMER or MetaCyc_GH7R_3556_MONOMER or MetaCyc_GH7R_3815_MONOMER or MetaCyc_GH7R_4078_MONOMER or MetaCyc_GH7R_4224_MONOMER or MetaCyc_GH7R_4531_MONOMER or MetaCyc_GH7R_4734_MONOMER or MetaCyc_GH7R_4903_MONOMER or MetaCyc_GH7R_4949_MONOMER or MetaCyc_GH7R_5466_MONOMER or MetaCyc_GH7R_5871_MONOMER or MetaCyc_GH7R_5962_MONOMER or MetaCyc_GH7R_6486_MONOMER or MetaCyc_GH7R_6549_MONOMER or MetaCyc_GH7R_6587_MONOMER or MetaCyc_GH7R_6588_MONOMER or MetaCyc_GH7R_1076_MONOMER
   KEGG R00162

802. MNXR24432_i, EC 3.1.3.12
   alpha,alpha'-trehalose 6-mycolate + phosphate <-> 6-O-mycolyl-trehalose-6-phosphate + H2O  (intracellular)
   Genes: MetaCyc_GH7R_385_MONOMER

803. MNXR61714_i, EC 3.2.1.55
   H2O + a (1->5)-α-L-arabinan oligosaccharide <-> beta-L-arabinofuranose  (intracellular)
   Genes: MetaCyc_GH7R_1913_MONOMER or MetaCyc_GH7R_2012_MONOMER or MetaCyc_GH7R_1898_MONOMER or MetaCyc_GH7R_1899_MONOMER or MetaCyc_GH7R_1971_MONOMER or MetaCyc_GH7R_2620_MONOMER or MetaCyc_GH7R_3976_MONOMER or MetaCyc_GH7R_3994_MONOMER or MetaCyc_GH7R_5021_MONOMER

804. MNXR20792_i
   (S)-4,5-dihydroxypentane-2,3-dione <-> (2S,4S)-2-methyl-2,4-dihydroxydihydrofuran-3-one  (intracellular)

805. MNXR20794_i
   H2O + (2S,4S)-2-methyl-2,4-dihydroxydihydrofuran-3-one <-> (2S,4S)-2-methyl-2,3,3,4-tetrahydroxytetrahydrofuran  (intracellular)

806. MNXR24436_i, EC 3.1.3.12
   trehalose-trans-keto-mono-mycolate + phosphate <-> 6-O-trans-keto-mycolyl-trehalose-6-phosphate + H2O  (intracellular)
   Genes: MetaCyc_GH7R_385_MONOMER

807. MNXR20621_i, EC 1.11.1.7
   2 H2O + 2 a phenoxyl radical of a phenolic donor <-> a phenolic donor + hydrogen peroxide  (intracellular)
   Genes: MetaCyc_GH7R_4148_MONOMER

808. MNXR23827_i
   CDP-D-glucose(2-) <-> CDP-N-methyl-L-glucosamine  (intracellular)

809. MNXR63753_i
   H(+) + CDP + dihydrostreptomycin 6-phosphate(1+) <-> CDP-N-methyl-L-glucosamine + O-(1->4)-alpha-L-dihydrostreptosylstreptidine 6-phosphate zwitterion  (intracellular)

810. MNXR24096_i, EC 1.14.13.105
   H(+) + 3-isopropenyl-6-oxoheptanoate <-> 7-hydroxy-4-isopropenyl-7-methyloxepan-2-one  (intracellular)

811. MNXR23829_i
   2 H(+) + streptomycin 6-phosphate(1+) <-> dihydrostreptomycin 6-phosphate(1+)  (intracellular)

812. MNXR24433_i, EC 3.1.3.12
   trehalose-cis-methoxy-mono-mycolate + phosphate <-> 6-O-cis-methoxy-mycolyl-trehalose-6-phosphate + H2O  (intracellular)
   Genes: MetaCyc_GH7R_385_MONOMER

813. ATP:1,6-anhydro-N-acetylmuramate 6-phosphotransferase, EC 2.7.1.170
   H2O + 1,6-anhydro-N-acetyl-beta-muramate + ATP <-> H(+) + N-acetyl-beta-muramate 6-phosphate + ADP  (intracellular)
   Genes: MetaCyc_GH7R_6008_MONOMER
   KEGG R09640

814. MNXR21218_i, EC 1.11.2.-
   H2O + phenoxy radical VI <-> 2 H(+) + phenoxy radical VII + hydrogen peroxide  (intracellular)
   Genes: MetaCyc_GH7R_4148_MONOMER

815. MNXR24434_i, EC 3.1.3.12
   trehalose-trans-methoxy-mono-mycolate + phosphate <-> 6-O-trans-methoxy-mycolyl-trehalose-6-phosphate + H2O  (intracellular)
   Genes: MetaCyc_GH7R_385_MONOMER

816. MNXR21219_i, EC 1.11.2.-
   H2O + phenoxy radical VI <-> phenoxy radical VIII + hydrogen peroxide  (intracellular)
   Genes: MetaCyc_GH7R_4148_MONOMER

817. MNXR11325_i, EC 2.7.8.26
   H(+) + GMP(3-) + adenosylcobalamin 5'-phosphate <-> adenosylcobinamide-GDP + alpha-ribazole 5'-phosphate(2-)  (intracellular)
   Genes: MetaCyc_GH7R_1394_MONOMER

818. MNXR62124_i
   (S)-4,5-dihydroxypentane-2,3-dione <-> (2R,4S)-2-methyl-2,4-dihydroxydihydrofuran-3-one  (intracellular)

819. MNXR62125_i
   H2O + (2R,4S)-2-methyl-2,4-dihydroxydihydrofuran-3-one <-> (2R,4S)-2-methyltetrahydrofuran-2,3,3,4-tetrol  (intracellular)

820. MNXR9339_i, EC 3.1.3.73
   H2O + adenosylcobalamin 5'-phosphate <-> adenosylcobalamin + phosphate  (intracellular)

821. RXN-14006
   S-methyl-5-thio-D-ribulose 1-phosphate(2-) <-> 1-methylthio-xylulose 5-phosphate: C6H11O7PS  (intracellular)

822. MNXR20028_i, EC 4.2.99.18
   a 3'-terminal unsaturated sugar + a 5'-phosphopolynucleotide <-> a DNA containing abasic site  (intracellular)
   Genes: MetaCyc_GH7R_1179_MONOMER or MetaCyc_GH7R_5852_MONOMER or MetaCyc_GH7R_269_MONOMER

823. MNXR20037_i, EC 5.3.3.14
   a cis-Δ3-decenoyl-[acp] <-> a trans-Δ2-decenoyl-[acp]  (intracellular)

824. MNXR56429_i, EC 3.1.3.3
   H(+) + serine zwitterion + phosphate <-> H(+) + O-phosphonatooxyserine(2-) + H2O  (intracellular)
   Genes: MetaCyc_GH7R_1018_MONOMER

825. MNXR24138_i, EC 4.2.99.18
   a DNA containing a apyrimidinic site <-> a damaged DNA pyrimidine  (intracellular)
   Genes: MetaCyc_GH7R_1179_MONOMER or MetaCyc_GH7R_5852_MONOMER or MetaCyc_GH7R_269_MONOMER

826. MNXR62032_i, EC 5.1.99.1
   (S)-methylmalonyl-CoA <-> (R)-methylmalonyl-CoA  (intracellular)
   Genes: MetaCyc_GH7R_6170_MONOMER

827. MNXR19900_i, EC 3.4.21.75
   a mature protein <-> a protein precursor  (intracellular)
   Genes: MetaCyc_GH7R_5196_MONOMER

828. MNXR62226_i, EC 4.1.2.25
   glycolaldehyde + 2-amino-6-(hydroxymethyl)-7,8-dihydropteridin-4-ol <-> 7,8-dihydromonapterin  (intracellular)
   Genes: MetaCyc_GH7R_331_MONOMER

829. MNXR63995_i
   actinorhodin intermediate <-> 2 Dihydrokalafungin  (intracellular)

830. MNXR63918_i, EC 3.1.2.-
   H2O + 3-trans,5-cis-tetradecadienoyl-CoA <-> H(+) + CoA + 3-trans,5-cis-tetradecadienoate  (intracellular)

831. MNXR21736_i, EC 1.11.1.19
   4 H(+) + phthalate(2-) + 2,2'-disulfonyl azobenzene + 3-[(4-amino-6-chloro-1,3,5-triazin-2-yl)amino]benzenesulfonate <-> Reactive Blue 5 + hydrogen peroxide  (intracellular)
   Genes: MetaCyc_GH7R_4343_MONOMER or MetaCyc_GH7R_5400_MONOMER

832. MNXR63914_i, EC 3.2.1.-
   alpha-lactose <-> beta-(1->6)-galactobiose  (intracellular)
   Genes: MetaCyc_GH7R_36_MONOMER

833. MNXR61487_i, EC 2.1.1.63
   a DNA containing 6-O-methylguanine + peptidyl-cysteine <-> DNA (without 6-O-methylguanine) + a protein-S-methyl-L-cysteine  (intracellular)
   Genes: MetaCyc_GH7R_381_MONOMER or MetaCyc_GH7R_755_MONOMER or MetaCyc_GH7R_5792_MONOMER

834. MNXR63919_i
   3-trans,5-cis-tetradecadienoyl-CoA <-> 2-trans,5-cis-tetradecadienoyl-CoA  (intracellular)

835. MNXR24269_i
   H2O + 2-trans,5-cis-tetradecadienoyl-CoA <-> 3-hydroxy-5-cis-tetradecenoyl-CoA  (intracellular)
   Genes: MetaCyc_GH7R_806_MONOMER or MetaCyc_GH7R_1258_MONOMER or MetaCyc_GH7R_1797_MONOMER or MetaCyc_GH7R_1806_MONOMER or MetaCyc_GH7R_3212_MONOMER or MetaCyc_GH7R_5187_MONOMER or MetaCyc_GH7R_5347_MONOMER or MetaCyc_GH7R_5369_MONOMER or MetaCyc_GH7R_5378_MONOMER or MetaCyc_GH7R_6130_MONOMER or MetaCyc_GH7R_6192_MONOMER or MetaCyc_GH7R_6292_MONOMER or MetaCyc_GH7R_6734_MONOMER

836. MNXR63871_i
   ADP + single-stranded DNA + phosphate <-> a supercoiled duplex DNA + ATP  (intracellular)
   Genes: MetaCyc_GH7R_652_MONOMER or MetaCyc_GH7R_871_MONOMER or MetaCyc_GH7R_872_MONOMER or MetaCyc_GH7R_951_MONOMER or MetaCyc_GH7R_1023_MONOMER or MetaCyc_GH7R_5610_MONOMER or MetaCyc_GH7R_6039_MONOMER or MetaCyc_GH7R_6580_MONOMER or MetaCyc_GH7R_7119_MONOMER

837. MNXR63993_i, EC 2.3.1.-
   octaketide <-> a (1'-hydroxy-3',5'-dioxo-2'-(3''-oxobutanoyl)cyclohexyl)-3,5-dioxohexanethioate-[PKS-acp]  (intracellular)

838. MNXR61689_i, EC 3.2.1.14
   H2O + chitin <-> chitodextrin  (intracellular)
   Genes: MetaCyc_GH7R_5394_MONOMER

839. MNXR62644_i, EC 3.2.1.14
   H2O + chitodextrin <-> beta-D-GlcpNAc-(1->4)-beta-D-GlcpNAc-(1->4)-beta-D-GlcpNAc  (intracellular)
   Genes: MetaCyc_GH7R_5394_MONOMER

840. MNXR49853_i, EC 3.4.-.-
   H2O + peptidoglycan D-alanyl-DAP crosslink <-> peptidoglycan tetrapeptide, glycan chain 1 + peptidoglycan tetrapeptide, glycan chain 2  (intracellular)
   Genes: MetaCyc_GH7R_323_MONOMER

841. MNXR19648_i, EC 3.1.21.2
   an AP(apurinic or apyrimidinic) site created by glycosylic bond cleavage <-> AP site removed from DNA  (intracellular)
   Genes: MetaCyc_GH7R_7113_MONOMER

842. MNXR62122_i, EC 2.7.1.16
   H(+) + L-xylulose 5-phosphate(2-) + ADP <-> L(or D)-ribulose + ATP  (intracellular)
   Genes: MetaCyc_GH7R_1902_MONOMER

843. MNXR5448_i, EC 2.7.1.16
   H(+) + ADP + L-ribulose 5-phosphate(2-) <-> ATP + L-ribulose  (intracellular)

844. MNXR5440_i, EC 5.3.1.4
   L-ribulose <-> L-arabinopyranose  (intracellular)
   Genes: MetaCyc_GH7R_1904_MONOMER

845. MNXR20475_i, EC 2.7.1.95
   H(+) + a kanamycin-3-phosphate + ADP <-> kanamycins + ATP  (intracellular)
   Genes: MetaCyc_GH7R_41_MONOMER or MetaCyc_GH7R_854_MONOMER or MetaCyc_GH7R_919_MONOMER or MetaCyc_GH7R_1016_MONOMER or MetaCyc_GH7R_1137_MONOMER or MetaCyc_GH7R_2031_MONOMER or MetaCyc_GH7R_2209_MONOMER or MetaCyc_GH7R_3320_MONOMER or MetaCyc_GH7R_3507_MONOMER or MetaCyc_GH7R_3562_MONOMER or MetaCyc_GH7R_3610_MONOMER or MetaCyc_GH7R_3781_MONOMER or MetaCyc_GH7R_4191_MONOMER or MetaCyc_GH7R_4333_MONOMER or MetaCyc_GH7R_4586_MONOMER or MetaCyc_GH7R_5065_MONOMER or MetaCyc_GH7R_6139_MONOMER or MetaCyc_GH7R_6148_MONOMER or MetaCyc_GH7R_6597_MONOMER or MetaCyc_GH7R_6691_MONOMER

846. MNXR19964_i, EC 3.5.1.98
   N(6)-acetyl-L-lysine zwitterion + a deacetylated histone <-> an acetylated histone  (intracellular)
   Genes: MetaCyc_GH7R_5054_MONOMER

847. BIOMASS_REACTION
   glycine + L-tyrosine zwitterion + L-aspartate(1-) + L-lysinium(1+) + L-threonine zwitterion + L-isoleucine zwitterion + L-leucine zwitterion + L-valine zwitterion + L-argininium(1+) + L-asparagine zwitterion + glutamate(1-) + L-glutamine zwitterion + L-proline + L-histidine zwitterion + L-alanine zwitterion + L-serine + L-cysteine zwitterion + L-methionine zwitterion + L-phenylalanine + L-tryptophan zwitterion + AMP + GMP(3-) + CMP + UMP(2-) + dAMP + dGMP(2-) + dCMP(2-) + dTMP + glycogen + ATP -> ADP + phosphate + biomass  (biomass)

848. MNXR20759_i, EC 5.3.2.5
   H(+) + 5-(methylsulfanyl)-2,3-dioxopentyl phosphate(2-) <-> 5-(methylsulfanyl)-2,3-dioxopentyl phosphate(2-)  (intracellular)
   Genes: MetaCyc_GH7R_1013_MONOMER

849. MNXR63593_i, EC 1.11.1.7
   hydrogen peroxide + 2 Betanidin <-> betanidin quinone + 2 H2O + Betanidin  (intracellular)
   Genes: MetaCyc_GH7R_4148_MONOMER

850. MNXR19827_i, EC 3.4.11.-, 3.4.11.2, 3.4.21.-
   polypeptide <-> 2 polypeptide  (intracellular)
   Genes: MetaCyc_GH7R_1174_MONOMER